Cardiolipin Biosynthesis CL(18:1(9Z)/20:4(5Z,8Z,11Z,14Z)/16:0/18:0) (SMP0654400)

Organism: Rattus norvegicus
Category: Metabolite Pathway / Metabolic
Propagated by homology from SMP0215552

Summary
Cardiolipin (CL) is an important component of the inner mitochondrial membrane where it constitutes about 20% of the total lipid composition. It is essential for the optimal function of numerous enzymes that are involved in mitochondrial energy metabolism (Wikipedia). Cardiolipin biosynthesis occurs mainly in the mitochondria, but there also exists an alternative synthesis route for CDP-diacylglycerol that takes place in the endoplasmic reticulum. This second route may supplement this pathway. All membrane-localized enzymes are coloured dark green in the image. First, dihydroxyacetone phosphate (or glycerone phosphate) from glycolysis is used by the cytosolic enzyme glycerol-3-phosphate dehydrogenase [NAD(+)] to synthesize sn-glycerol 3-phosphate. Second, the mitochondrial outer membrane enzyme glycerol-3-phosphate acyltransferase esterifies an acyl-group to the sn-1 position of sn-glycerol 3-phosphate to form 1-acyl-sn-glycerol 3-phosphate (lysophosphatidic acid or LPA). Third, the enzyme 1-acyl-sn-glycerol-3-phosphate acyltransferase converts LPA into phosphatidic acid (PA or 1,2-diacyl-sn-glycerol 3-phosphate) by esterifying an acyl-group to the sn-2 position of the glycerol backbone. PA is then transferred to the inner mitochondrial membrane to continue cardiolipin synthesis. Fourth, magnesium-dependent phosphatidate cytidylyltransferase catalyzes the conversion of PA into CDP-diacylglycerol. Fifth, CDP-diacylglycerol--glycerol-3-phosphate 3-phosphatidyltransferase synthesizes phosphatidylglycerophosphate (PGP). Sixth, phosphatidylglycerophosphatase and protein-tyrosine phosphatase dephosphorylates PGP to form phosphatidylglycerol (PG). Last, cardiolipin synthase catalyzes the synthesis of cardiolipin by transferring a phosphatidyl group from a second CDP-diacylglycerol to PG. It requires a divalent metal cation cofactor.

References
PMID 15057822, PMID 22673903, PMID 15489334, PMID 15632090